Pathway: Biosynthesis of nucleotide sugars - Gordonia pseudamarae
KEGG pathway gpd01250
Organism: Gordonia pseudamarae (Prokaryotes > Bacteria > Actinomycetota > Gordonia)
Genes are placed on KEGG's reference pathway by orthology. The organism may not use every step.
Class: Pathway map

[UDP-MurNAc biosynthesis, Fru-6P => UDP-MurNAc (module M00995, complete in this genome)]
1. D-Fructose 6-phosphate => D-Glucosamine 6-phosphate. L-Glutamine + D-Fructose 6-phosphate <=> L-Glutamate + D-Glucosamine 6-phosphate (R00768, EC 2.6.1.16). Catalysed by glutamine---fructose-6-phosphate transaminase (isomerizing): glmS (GII33_06760).
2. D-Glucosamine 6-phosphate => alpha-D-Glucosamine 1-phosphate. alpha-D-Glucosamine 1-phosphate <=> D-Glucosamine 6-phosphate (R02060, EC 5.4.2.10). Catalysed by phosphoglucosamine mutase: GII33_06730.
3. alpha-D-Glucosamine 1-phosphate => N-Acetyl-alpha-D-glucosamine 1-phosphate. Acetyl-CoA + alpha-D-Glucosamine 1-phosphate <=> CoA + N-Acetyl-alpha-D-glucosamine 1-phosphate (R05332, EC 2.3.1.157). Catalysed by bifunctional UDP-N-acetylglucosamine pyrophosphorylase / glucosamine-1-phosphate N-acetyltransferase: glmU (GII33_06215).
4. N-Acetyl-alpha-D-glucosamine 1-phosphate => UDP-N-acetyl-alpha-D-glucosamine. UTP + N-Acetyl-alpha-D-glucosamine 1-phosphate <=> Diphosphate + UDP-N-acetyl-alpha-D-glucosamine (R00416, EC 2.7.7.23). Catalysed by bifunctional UDP-N-acetylglucosamine pyrophosphorylase / glucosamine-1-phosphate N-acetyltransferase: glmU.
5. UDP-N-acetyl-alpha-D-glucosamine => UDP-N-acetyl-3-(1-carboxyvinyl)-D-glucosamine. Phosphoenolpyruvate + UDP-N-acetyl-alpha-D-glucosamine <=> UDP-N-acetyl-3-(1-carboxyvinyl)-D-glucosamine + Orthophosphate (R00660, EC 2.5.1.7). Catalysed by UDP-N-acetylglucosamine 1-carboxyvinyltransferase: murA (GII33_08035).
6. UDP-N-acetyl-3-(1-carboxyvinyl)-D-glucosamine => UDP-N-acetylmuramate. UDP-N-acetylmuramate + NAD+ <=> UDP-N-acetyl-3-(1-carboxyvinyl)-D-glucosamine + NADH + H+ (R03191, EC 1.3.1.98). Catalysed by UDP-N-acetylmuramate dehydrogenase: GII33_01800. Alternatively: UDP-N-acetylmuramate + NADP+ <=> UDP-N-acetyl-3-(1-carboxyvinyl)-D-glucosamine + NADPH + H+ (R03192, EC 1.3.1.98). Catalysed by UDP-N-acetylmuramate dehydrogenase: GII33_01800.

[UDP-Glc biosynthesis, Glc => UDP-Glc (module M00549, complete in this genome)]
1. alpha-D-Glucose => alpha-D-Glucose 6-phosphate. ATP + alpha-D-Glucose <=> ADP + alpha-D-Glucose 6-phosphate (R01786, EC 2.7.1.2). Catalysed by glucokinase: GII33_13505. Alternatively: Polyphosphate + alpha-D-Glucose <=> Polyphosphate + alpha-D-Glucose 6-phosphate (R02189, EC 2.7.1.63). Catalysed by polyphosphate glucokinase: GII33_09985.
2. alpha-D-Glucose 6-phosphate => D-Glucose 1-phosphate. D-Glucose 1-phosphate <=> alpha-D-Glucose 6-phosphate (R00959, EC 5.4.2.2). Catalysed by phosphoglucomutase: GII33_16250.
3. D-Glucose 1-phosphate => UDP-glucose. UTP + D-Glucose 1-phosphate <=> Diphosphate + UDP-glucose (R00289, EC 2.7.7.9). Catalysed by UTP--glucose-1-phosphate uridylyltransferase: GII33_05675.

[dTDP-L-Rha biosynthesis, Glc-1P => dTDP-L-Rha (module M00793, complete in this genome)]
1. D-Glucose 1-phosphate => dTDP-glucose. dTTP + D-Glucose 1-phosphate <=> Diphosphate + dTDP-glucose (R02328, EC 2.7.7.24). Catalysed by glucose-1-phosphate thymidylyltransferase: rfbA (GII33_02130).
2. dTDP-glucose => dTDP-4-oxo-6-deoxy-D-glucose. dTDP-glucose <=> dTDP-4-oxo-6-deoxy-D-glucose + H2O (R06513, EC 4.2.1.46). Catalysed by dTDP-glucose 4,6-dehydratase: rfbB (GII33_02125).
3. dTDP-4-oxo-6-deoxy-D-glucose <=> dTDP-4-dehydro-beta-L-rhamnose (R06514, EC 5.1.3.13). Catalysed by dTDP-4-dehydrorhamnose 3,5-epimerase: GII33_02135.
4. dTDP-4-dehydro-beta-L-rhamnose => dTDP-L-rhamnose. dTDP-L-rhamnose + NADP+ <=> dTDP-4-dehydro-beta-L-rhamnose + NADPH + H+ (R02777, EC 1.1.1.133). Catalysed by dTDP-4-dehydrorhamnose reductase: rfbD (GII33_07670).

[GDP-Man biosynthesis, Fru-6P => GDP-Man (module M01000, complete in this genome)]
1. D-Fructose 6-phosphate <=> D-Mannose 6-phosphate. D-Mannose 6-phosphate <=> D-Fructose 6-phosphate (R00772, EC 5.3.1.8). Catalysed by mannose-6-phosphate isomerase: manA (GII33_15440).
2. D-Mannose 6-phosphate <=> D-Mannose 1-phosphate (R01818, EC 5.4.2.8). Catalysed by phosphomannomutase: GII33_10890.
3. D-Mannose 1-phosphate => GDP-mannose. GTP + D-Mannose 1-phosphate <=> Diphosphate + GDP-mannose (R00885, EC 2.7.7.13). Catalysed by mannose-1-phosphate guanylyltransferase: GII33_07680.

[GDP-L-Fuc biosynthesis, GDP-Man => GDP-L-Fuc (module M01016, complete in this genome)]
1. GDP-mannose => GDP-4-dehydro-6-deoxy-D-mannose. GDP-mannose <=> GDP-4-dehydro-6-deoxy-D-mannose + H2O (R00888, EC 4.2.1.47). Catalysed by GDPmannose 4,6-dehydratase: gmd (GII33_18355).
2. GDP-4-dehydro-6-deoxy-D-mannose => GDP-L-fucose. GDP-L-fucose + NADP+ <=> GDP-4-dehydro-6-deoxy-D-mannose + NADPH + H+ (R05692, EC 1.1.1.271). Catalysed by GDP-L-fucose synthase: GII33_18350.

[UDP-Galf biosynthesis, UDP-Glc => UDP-Galf (module M01004, complete in this genome)]
1. UDP-glucose <=> UDP-alpha-D-galactose (R00291, EC 5.1.3.2). Catalysed by UDP-glucose 4-epimerase: galE (GII33_02120), GII33_18795.
2. UDP-alpha-D-galactose <=> UDP-alpha-D-galactofuranose (R00505, EC 5.4.99.9). Catalysed by UDP-galactopyranose mutase: glf (GII33_22130).

[Further reactions]
UDP-glucose => UDP-glucuronate. UDP-glucose + H2O + 2 NAD+ <=> UDP-glucuronate + 2 NADH + 2 H+ (R00286, EC 1.1.1.22). Catalysed by UDPglucose 6-dehydrogenase: GII33_12225.
D-Glucose 1-phosphate => ADP-glucose. ATP + D-Glucose 1-phosphate <=> Diphosphate + ADP-glucose (R00948, EC 2.7.7.27). Catalysed by glucose-1-phosphate adenylyltransferase: glgC (GII33_15480).
alpha-D-Glucose 6-phosphate <=> D-Fructose 6-phosphate (R13199, EC 5.3.1.9). Catalysed by glucose-6-phosphate isomerase: GII33_05490.
UDP-L-arabinose <=> UDP-L-arabinofuranose (R09009, EC 5.4.99.9). Catalysed by UDP-galactopyranose mutase: glf.
D-Fructose => D-Fructose 6-phosphate. ATP + D-Fructose <=> ADP + D-Fructose 6-phosphate (R00760, EC 2.7.1.4). Catalysed by fructokinase: GII33_05275.

[Modules complete in this genome]
UDP-Glc biosynthesis, Glc => UDP-Glc (M00549)
dTDP-L-Rha biosynthesis, Glc-1P => dTDP-L-Rha (M00793)
UDP-GlcNAc biosynthesis, prokaryotes, Fru-6P => UDP-GlcNAc (M00909)
UDP-MurNAc biosynthesis, Fru-6P => UDP-MurNAc (M00995)
GDP-L-Fuc biosynthesis, GDP-Man => GDP-L-Fuc (M01016)
UDP-Galf biosynthesis, UDP-Glc => UDP-Galf (M01004)
GDP-Man biosynthesis, Fru-6P => GDP-Man (M01000)
